Fructose and mannose metabolism in Clostridium leptum DSM 753
Subsystem of EMBL GEMs Clostridium leptum DSM 753, a genome-scale metabolic model of Clostridium leptum DSM 753. It holds 3 reactions and 7 genes.
The model file names no subsystems; reactions are grouped by the subsystem or pathway that their identifiers have in BiGG, VMH, KEGG or MetaCyc, so a group may be only a fragment of its pathway.

1. D Fructose 1 phosphate D glyceraldehyde 3 phosphate lyase (FBA2), EC 4.1.2.13
   D-Fructose 1-phosphate <-> Dihydroxyacetone phosphate + D-Glyceraldehyde  (cytosol)
   Genes: WP_003530405.1 or WP_003530426.1 or WP_003531090.1

2. L-rhamnose transport via proton symport (RMNt)
   H+ [extracellular space] + L-Rhamnose [extracellular space] -> H+ [cytosol] + L-Rhamnose [cytosol]

3. D sorbitol dehydrogenase  D fructose producing (SBTD_D2), EC 1.1.1.15
   NAD+ + D-Sorbitol -> D-Fructose + H+ + NADH  (cytosol)
   Genes: WP_003527062.1 or WP_003528308.1 or WP_003534236.1 or WP_044928738.1